Phenylalanine, tyrosine and tryptophan biosynthesis in an organism or community that the file does not name
Subsystem of SRR9220660.asm1 (Gibbons-Lab/2021_microbiome_course_data), a genome-scale metabolic model of an organism or community that the file does not name. It holds 8 reactions and 8 genes.
The model file names no subsystems; reactions are grouped by the subsystem or pathway that their identifiers have in BiGG, VMH, KEGG or MetaCyc, so a group may be only a fragment of its pathway.

1. Anthranilate synthase 2 (ANS2), EC 4.1.3.27
   Chorismate + Ammonium → Anthranilate + H2O + H+ + Pyruvate  (cytosol)
   Genes: k141_250_191 or k141_93_84 or (k141_250_191 and k141_93_84) or (k141_93_84 and k141_93_85)

2. Prephenate transaminase (AROAT)
   L-Glutamate + H+ + Prephenate ⇌ L-Arogenate + 2-Oxoglutarate  (cytosol)
   Genes: k141_949_106

3. L-Arogenate hydro-lyase (AROH), EC 4.2.1.51, 4.2.1.91
   L-Arogenate → CO2 + H2O + L-Phenylalanine  (cytosol)
   Genes: k141_329_11

4. Phenylalanine racemase (PHER)
   L-Phenylalanine ⇌ D-phenylalanine + 2 H+  (cytosol)

5. Quinate dehydrogenase  pyrroloquinoline quinone (QUIDH), EC 1.1.5.8, 1.1.99.25
   Pyrroloquinoline-quinone + Quinate ⇌ 3-Dehydroquinate + Reduced pyrroloquinoline-quinone  (cytosol)
   Genes: k141_761_271

6. Quinate dehydrogenase  NADP (QUIDHy)
   NADP+ + Quinate ⇌ 3-Dehydroquinate + H+ + NADPH  (cytosol)
   Genes: k141_846_3

7. QSDH
   Pyrroloquinoline-quinone + Shikimate ⇌ 3-Dehydroshikimate + Reduced pyrroloquinoline-quinone  (cytosol)
   Genes: k141_761_271

8. SKDH_1
   3-Dehydroshikimate + H+ + NADH → NAD+ + Shikimate  (cytosol)
   Genes: k141_703_81